Glyoxylate and dicarboxylate metabolism in Salmonella enterica subsp enterica serovar Dublin str SL1438
Subsystem of AGORA2 Salmonella enterica subsp enterica serovar Dublin str SL1438, a genome-scale metabolic model of Salmonella enterica subsp enterica serovar Dublin str SL1438, version 2.01. It holds 14 reactions and 31 genes.

reaction | equation | compartment | EC | gene rule | PMID
2-Hydroxy-3-oxoadipate glyoxylate-lyase (carboxylating) | 2-Hydroxy-3-oxoadipate + CO2 <-> 2-Oxoglutarate + glyoxylate + H+ | cytosol | - | SEEDSL_RS45155 | -
glyoxalate carboligase | 2 glyoxylate + H+ -> 2-Hydroxy-3-oxopropanoate + CO2 | cytosol | 4.1.1.47 | WP_001096859.1 or SEEDSL_RS40065 | -
hydroxypyruvate isomerase | 3-hydroxypyruvate <-> 2-Hydroxy-3-oxopropanoate | cytosol | 5.3.1.22 | WP_000943591.1 or SEEDSL_RS40070 | -
tartronate semialdehyde reductase irreversible | 2-Hydroxy-3-oxopropanoate + H+ + NADH -> D-glycerate + NAD+ | cytosol | - | (SEEDSL_RS31890 or WP_000178106.1) or (SEEDSL_RS31890 or WP_000178106.1) | -
Glycerate Kinase | ATP + D-glycerate -> D-Glycerate 2-phosphate + ADP + H+ | cytosol | 2.7.1.165, 2.7.1.31 | SEEDSL_RS44505 | -
tartronate semialdehyde reductase, NADP | 2-Hydroxy-3-oxopropanoate + H+ + NADPH <-> D-glycerate + NADP+ | cytosol | 1.1.1.60 | (WP_000178106.1 or SEEDSL_RS31890) or (WP_000178106.1 or SEEDSL_RS31890) | -
Glyoxylate Oxidase | glyoxylate + H2O + NAD+ -> 2 H+ + NADH + oxalate(2-) | cytosol | - | WP_000153505.1 or SEEDSL_RS41210 or WP_000183988.1 | -
Glyoxylate synthase, reversible | CoA + H+ + L-malate <-> Acetyl-CoA + glyoxylate + H2O | cytosol | 2.3.3.9 | 687915.3.484_44.peg | -
formamidase | Formamide + H2O -> Formate + Ammonium | cytosol | 3.5.1.49 | - | -
Formate Dehydrogenase | Formate + NAD+ -> CO2 + NADH | cytosol | 1.2.1.2 | SEEDSL_RS34000 or (SEEDSL_RS0124705 or SEEDSL_RS0124700) or SEEDSL_RS33995 or (SEEDSL_RS0124440 or SEEDSL_RS0124435) or SEEDSL_RS30565 or SEEDSL_RS30560 or SEEDSL_RS30555 | -
lacaldehyde reductase (S-propane-1,2-diol forming) | H+ + (S)-lactaldehyde + NADH <-> (S)-propane-1,2-diol + NAD+ | cytosol | 1.1.1.77 | (WP_000009254.1 or SEEDSL_RS41990 or WP_000013564.1) or (WP_000013564.1 or SEEDSL_RS41990 or WP_000009254.1) | -
Phosphoglycolate Phosphatase | 2-phosphonatoglycolate(3-) + H2O -> glycolate + phosphate | cytosol | 3.1.3.18 | SEEDSL_RS46215 or WP_000359649.1 | -
L(+)-tartrate dehydratase | L-tartrate -> H2O + Oxaloacetate | cytosol | 4.2.1.32 | SEEDSL_RS38405 or (SEEDSL_RS40895 or SEEDSL_RS38410 or SEEDSL_RS49050) | -
(R,R)-Tartrate epimerase | L-tartrate <-> meso-Tartrate | cytosol | - | WP_000770933.1 | -

Genes: SEEDSL_RS45155, SEEDSL_RS34000, SEEDSL_RS0124705, SEEDSL_RS0124700, SEEDSL_RS33995, SEEDSL_RS0124440, SEEDSL_RS0124435, SEEDSL_RS30565, SEEDSL_RS30560, SEEDSL_RS30555, WP_001096859.1, SEEDSL_RS40065, WP_000153505.1, SEEDSL_RS41210, WP_000183988.1, 687915.3.484_44.peg, SEEDSL_RS44505, WP_000943591.1, SEEDSL_RS40070, WP_000009254.1, SEEDSL_RS41990, WP_000013564.1, SEEDSL_RS46215, WP_000359649.1, SEEDSL_RS38405, SEEDSL_RS40895, SEEDSL_RS38410, SEEDSL_RS49050, WP_000770933.1, SEEDSL_RS31890, WP_000178106.1